2-Oxocarboxylic acid metabolism - Blattabacterium sp. (Blattella germanica) Bge
KEGG pathway bbl01210
Organism: Blattabacterium sp. (Blattella germanica) Bge (Prokaryotes > Bacteria > Bacteroidota > Blattabacterium)
The steps and any description are KEGG's general ones. This genome's genes are matched to them by orthology.
Class: Pathway map

2-Oxocarboxylic acids, also called 2-oxo acids and alpha-keto acids, are the most elementary set of metabolites that includes pyruvate (2-oxopropanoate), 2-oxobutanoate, oxaloacetate (2-oxosuccinate) and 2-oxoglutarate. This diagram illustrates the architecture of chain extension and modification reaction modules for 2-oxocarboxylic acids. The chain extension module RM001 is a tricarboxylic pathway where acetyl-CoA derived carbon is used to extend the chain length by one. The chain modification modules RM002 (including RM032) and RM033, together with a reductive amination step (RC00006 or RC00036), generate basic and branched-chain amino acids, respectively. The modification module RM030 is used in the biosynthesis of glucosinolates, a class of plant secondary metabolites, for conversion to oxime followed by addition of thio-glucose moiety. Furthermore, the chain extension from 2-oxoadipate to 2-oxosuberate is followed by coenzyme B biosynthesis in methonogenic archaea.

## Citrate cycle, first carbon oxidation, oxaloacetate => 2-oxoglutarate (module M00010, complete in this genome)
(1) Oxaloacetate + Acetyl-CoA => Citrate. Citrate + CoA <=> Acetyl-CoA + H2O + Oxaloacetate (R00351, EC 2.3.3.1). Catalysed by citrate synthase: gltA (BLBBGE_540).
(2) Citrate => Isocitrate. Citrate <=> cis-Aconitate + H2O (R01325, EC 4.2.1.3). Catalysed by aconitate hydratase: acnA (BLBBGE_017). Then: Isocitrate <=> cis-Aconitate + H2O (R01900, EC 4.2.1.3). Catalysed by aconitate hydratase: acnA. Alternatively: Citrate <=> Isocitrate (R01324, EC 4.2.1.3). Catalysed by aconitate hydratase: acnA.
(3) Isocitrate => 2-Oxoglutarate. Isocitrate + NADP+ <=> Oxalosuccinate + NADPH + H+ (R01899, EC 1.1.1.42). Catalysed by isocitrate dehydrogenase: icd (BLBBGE_272). Then: Oxalosuccinate <=> 2-Oxoglutarate + CO2 (R00268, EC 1.1.1.42). Catalysed by isocitrate dehydrogenase: icd. Alternatively: Isocitrate + NADP+ <=> 2-Oxoglutarate + CO2 + NADPH + H+ (R00267, EC 1.1.1.42). Catalysed by isocitrate dehydrogenase: icd.

## Leucine biosynthesis, 2-oxoisovalerate => 2-oxoisocaproate (module M00432, complete in this genome)
(1) 3-Methyl-2-oxobutanoic acid + Acetyl-CoA => alpha-Isopropylmalate. alpha-Isopropylmalate + CoA <=> Acetyl-CoA + 3-Methyl-2-oxobutanoic acid + H2O (R01213, EC 2.3.3.13). Catalysed by 2-isopropylmalate synthase: leuA (BLBBGE_067).
(2) alpha-Isopropylmalate => (2R,3S)-3-Isopropylmalate. alpha-Isopropylmalate <=> 2-Isopropylmaleate + H2O (R03968, EC 4.2.1.33). Catalysed by 3-isopropylmalate/(R)-2-methylmalate dehydratase large subunit: leuB (BLBBGE_068); 3-isopropylmalate/(R)-2-methylmalate dehydratase small subunit: leuC (BLBBGE_069). Then: (2R,3S)-3-Isopropylmalate <=> 2-Isopropylmaleate + H2O (R04001, EC 4.2.1.33). Catalysed by 3-isopropylmalate/(R)-2-methylmalate dehydratase large subunit: leuB; 3-isopropylmalate/(R)-2-methylmalate dehydratase small subunit: leuC.
(3) (2R,3S)-3-Isopropylmalate => 4-Methyl-2-oxopentanoate. (2R,3S)-3-Isopropylmalate + NAD+ <=> (2S)-2-Isopropyl-3-oxosuccinate + NADH + H+ (R04426, EC 1.1.1.85). Catalysed by 3-isopropylmalate dehydrogenase: leuD (BLBBGE_070). Then: 4-Methyl-2-oxopentanoate + CO2 <=> (2S)-2-Isopropyl-3-oxosuccinate (R01652). Non-enzymatic.

## Valine/isoleucine biosynthesis, pyruvate => valine / 2-oxobutanoate => isoleucine (module M00019, partly present)
(1) Pyruvate => (S)-2-Acetolactate. (S)-2-Acetolactate + CO2 <=> 2 Pyruvate (R00226, EC 2.2.1.6). Catalysed by acetolactate synthase I/II/III large subunit: BLBBGE_556.
(2) (S)-2-Acetolactate <=> 3-Hydroxy-3-methyl-2-oxobutanoic acid (R05071, EC 1.1.1.86). Catalysed by ketol-acid reductoisomerase: ilvC (BLBBGE_554).
(3) 3-Hydroxy-3-methyl-2-oxobutanoic acid => (R)-2,3-Dihydroxy-3-methylbutanoate. (R)-2,3-Dihydroxy-3-methylbutanoate + NADP+ <=> 3-Hydroxy-3-methyl-2-oxobutanoic acid + NADPH + H+ (R04440, EC 1.1.1.86). Catalysed by ketol-acid reductoisomerase: ilvC.
* Alternative to steps 2-3: (S)-2-Acetolactate => (R)-2,3-Dihydroxy-3-methylbutanoate. (R)-2,3-Dihydroxy-3-methylbutanoate + NADP+ <=> (S)-2-Acetolactate + NADPH + H+ (R04439, EC 1.1.1.86). Catalysed by ketol-acid reductoisomerase: ilvC.
(4) (R)-2,3-Dihydroxy-3-methylbutanoate => 3-Methyl-2-oxobutanoic acid. (R)-2,3-Dihydroxy-3-methylbutanoate <=> 3-Methyl-2-oxobutanoic acid + H2O (R04441, EC 4.2.1.9). Catalysed by dihydroxy-acid dehydratase: ilvD (BLBBGE_557).
(5) 3-Methyl-2-oxobutanoic acid <=> L-Valine. L-Valine + 2-Oxoglutarate <=> 3-Methyl-2-oxobutanoic acid + L-Glutamate (R01214, EC 2.6.1.42). Catalysed by branched-chain amino acid aminotransferase: ilvE (BLBBGE_455).
(6) New starting compound: 2-Oxobutanoate => (S)-2-Aceto-2-hydroxybutanoate. Pyruvate + 2-Oxobutanoate <=> (S)-2-Aceto-2-hydroxybutanoate + CO2 (R08648, EC 2.2.1.6). Catalysed by acetolactate synthase I/II/III large subunit: BLBBGE_556.
(7) (S)-2-Aceto-2-hydroxybutanoate <=> (R)-3-Hydroxy-3-methyl-2-oxopentanoate (R05069, EC 1.1.1.86). Catalysed by ketol-acid reductoisomerase: ilvC.
(8) (R)-3-Hydroxy-3-methyl-2-oxopentanoate => (R)-2,3-Dihydroxy-3-methylpentanoate. (R)-2,3-Dihydroxy-3-methylpentanoate + NADP+ <=> (R)-3-Hydroxy-3-methyl-2-oxopentanoate + NADPH + H+ (R05068, EC 1.1.1.86). Catalysed by ketol-acid reductoisomerase: ilvC.
(9) (R)-2,3-Dihydroxy-3-methylpentanoate => (S)-3-Methyl-2-oxopentanoic acid. (R)-2,3-Dihydroxy-3-methylpentanoate <=> (S)-3-Methyl-2-oxopentanoic acid + H2O (R05070, EC 4.2.1.9). Catalysed by dihydroxy-acid dehydratase: ilvD.
(10) (S)-3-Methyl-2-oxopentanoic acid <=> L-Isoleucine. L-Isoleucine + 2-Oxoglutarate <=> (S)-3-Methyl-2-oxopentanoic acid + L-Glutamate (R02199, EC 2.6.1.42). Catalysed by branched-chain amino acid aminotransferase: ilvE.

## Ornithine biosynthesis, glutamate => ornithine (module M00028, partly present)
(1) L-Glutamate => N-Acetyl-L-glutamate. Reaction R00259. No gene is listed for this step.
(2) N-Acetyl-L-glutamate => N-Acetyl-L-glutamate 5-phosphate. ATP + N-Acetyl-L-glutamate <=> ADP + N-Acetyl-L-glutamate 5-phosphate (R02649, EC 2.7.2.8). Catalysed by acetylglutamate kinase: argB (BLBBGE_319).
(3) N-Acetyl-L-glutamate 5-phosphate => N-Acetyl-L-glutamate 5-semialdehyde. N-Acetyl-L-glutamate 5-semialdehyde + Orthophosphate + NADP+ <=> N-Acetyl-L-glutamate 5-phosphate + NADPH + H+ (R03443, EC 1.2.1.38). Catalysed by N-acetyl-gamma-glutamyl-phosphate reductase: argC (BLBBGE_314).
(4) N-Acetyl-L-glutamate 5-semialdehyde => N-Acetylornithine. N-Acetylornithine + 2-Oxoglutarate <=> N-Acetyl-L-glutamate 5-semialdehyde + L-Glutamate (R02283, EC 2.6.1.11). Catalysed by acetylornithine/N-succinyldiaminopimelate aminotransferase: argD (BLBBGE_315), BLBBGE_623.
(5) N-Acetylornithine => L-Ornithine. N-Acetylornithine + H2O <=> Acetate + L-Ornithine (R00669, EC 3.5.1.16). Catalysed by acetylornithine deacetylase: BLBBGE_320.

## Isoleucine biosynthesis, pyruvate => 2-oxobutanoate (module M00535, partly present)
(1) Pyruvate => (R)-2-Methylmalate. Reaction R07399. No gene is listed for this step.
(2) (R)-2-Methylmalate => 2-Methylmaleate. (R)-2-Methylmalate <=> 2-Methylmaleate + H2O (R03896, EC 4.2.1.35). Catalysed by 3-isopropylmalate/(R)-2-methylmalate dehydratase large subunit: leuB; 3-isopropylmalate/(R)-2-methylmalate dehydratase small subunit: leuC.
(3) 2-Methylmaleate => D-erythro-3-Methylmalate. 2-Methylmaleate + H2O <=> D-erythro-3-Methylmalate (R03898, EC 4.2.1.35). Catalysed by 3-isopropylmalate/(R)-2-methylmalate dehydratase large subunit: leuB; 3-isopropylmalate/(R)-2-methylmalate dehydratase small subunit: leuC.
(4) D-erythro-3-Methylmalate => 2-Oxobutanoate. 2-Oxobutanoate + CO2 + NADH + H+ <=> D-erythro-3-Methylmalate + NAD+ (R00994, EC 1.1.1.85). Catalysed by 3-isopropylmalate dehydrogenase: leuD.

## Further reactions
* 4-Phospho-L-aspartate => L-Aspartate 4-semialdehyde. L-Aspartate 4-semialdehyde + Orthophosphate + NADP+ <=> 4-Phospho-L-aspartate + NADPH + H+ (R02291, EC 1.2.1.11). Catalysed by aspartate-semialdehyde dehydrogenase: asd (BLBBGE_299).
* Links 2-Oxoglutarate + L-Phenylalanine and L-Glutamate + Phenylpyruvate. L-Phenylalanine + 2-Oxoglutarate <=> Phenylpyruvate + L-Glutamate (R00694, EC 2.6.1.1). Catalysed by aspartate aminotransferase: aspC (BLBBGE_355).
* Links 2-Oxoglutarate + L-Tyrosine and L-Glutamate + 3-(4-Hydroxyphenyl)pyruvate. L-Tyrosine + 2-Oxoglutarate <=> 3-(4-Hydroxyphenyl)pyruvate + L-Glutamate (R00734, EC 2.6.1.1). Catalysed by aspartate aminotransferase: aspC.
* 2-Oxoglutarate => Succinyl-CoA. 2-Oxoglutarate + CoA + NAD+ <=> Succinyl-CoA + CO2 + NADH + H+ (R08549, EC 1.2.1.105). Catalysed by 2-oxoglutarate dehydrogenase E1 component: sucA (BLBBGE_597); dihydrolipoyl dehydrogenase: lpdA (BLBBGE_147), lpdA (BLBBGE_214); 2-oxoglutarate dehydrogenase E2 component (dihydrolipoamide succinyltransferase): BLBBGE_009, sucB (BLBBGE_596).
* 2-Oxoadipate => Glutaryl-CoA. 2-Oxoadipate + CoA + NAD+ <=> Glutaryl-CoA + CO2 + NADH + H+ (R01933, EC 1.2.1.-). Catalysed by dihydrolipoyl dehydrogenase: lpdA; 2-oxoglutarate dehydrogenase E2 component (dihydrolipoamide succinyltransferase): BLBBGE_009, sucB.
* Pyruvate => Acetyl-CoA. Pyruvate + CoA + NAD+ <=> Acetyl-CoA + CO2 + NADH + H+ (R00209, EC 1.2.1.104). Catalysed by pyruvate dehydrogenase E1 component subunit alpha: pdhA (BLBBGE_099); pyruvate dehydrogenase E1 component subunit beta: pdhB (BLBBGE_446); dihydrolipoyl dehydrogenase: lpdA; pyruvate dehydrogenase E2 component (dihydrolipoyllysine-residue acetyltransferase): aceF (BLBBGE_098).
* 3-Methyl-2-oxobutanoic acid => 2-Methylpropanoyl-CoA. 3-Methyl-2-oxobutanoic acid + CoA + NAD+ <=> 2-Methylpropanoyl-CoA + CO2 + NADH + H+ (R01210, EC 1.2.1.25). Catalysed by dihydrolipoyl dehydrogenase: lpdA.
* 2-Oxobutanoate <=> (S)-2-Aminobutanoate. (S)-2-Aminobutanoate + 2-Oxoglutarate <=> 2-Oxobutanoate + L-Glutamate (R10991, EC 2.6.1.42). Catalysed by branched-chain amino acid aminotransferase: ilvE.
* (S)-3-Methyl-2-oxopentanoic acid => (S)-2-Methylbutanoyl-CoA. (S)-3-Methyl-2-oxopentanoic acid + CoA + NAD+ <=> (S)-2-Methylbutanoyl-CoA + CO2 + NADH + H+ (R03171, EC 1.2.1.25). Catalysed by dihydrolipoyl dehydrogenase: lpdA.
* Oxaloacetate <=> L-Aspartate. L-Aspartate + 2-Oxoglutarate <=> Oxaloacetate + L-Glutamate (R00355, EC 2.6.1.1). Catalysed by aspartate aminotransferase: aspC.
* alpha-Isopropylmalate => (2R,3S)-3-Isopropylmalate. (2R,3S)-3-Isopropylmalate <=> alpha-Isopropylmalate (R10170, EC 4.2.1.33). Catalysed by 3-isopropylmalate/(R)-2-methylmalate dehydratase large subunit: leuB; 3-isopropylmalate/(R)-2-methylmalate dehydratase small subunit: leuC.
* (2R,3S)-3-Isopropylmalate => 4-Methyl-2-oxopentanoate. (2R,3S)-3-Isopropylmalate + NAD+ <=> 4-Methyl-2-oxopentanoate + CO2 + NADH + H+ (R10052, EC 1.1.1.85). Catalysed by 3-isopropylmalate dehydrogenase: leuD.
* 4-Methyl-2-oxopentanoate <=> L-Leucine. L-Leucine + 2-Oxoglutarate <=> 4-Methyl-2-oxopentanoate + L-Glutamate (R01090, EC 2.6.1.42). Catalysed by branched-chain amino acid aminotransferase: ilvE.
* 4-Methyl-2-oxopentanoate => 3-Methylbutanoyl-CoA. 4-Methyl-2-oxopentanoate + CoA + NAD+ <=> 3-Methylbutanoyl-CoA + CO2 + NADH + H+ (R01651, EC 1.2.1.25). Catalysed by dihydrolipoyl dehydrogenase: lpdA.
* 2-(2'-Methylthio)ethylmalic acid <=> 3-(2'-Methylthio)ethylmalic acid (R08620, EC 4.2.1.170). Catalysed by 3-isopropylmalate/(R)-2-methylmalate dehydratase large subunit: leuB.
* Links 2-Oxo-5-methylthiopentanoic acid and Homomethionine. 2-Oxo-5-methylthiopentanoic acid + L-Amino acid <=> Homomethionine + 2-Oxo acid (R08622, EC 2.6.1.-). Catalysed by branched-chain amino acid aminotransferase: ilvE.
* 2-(3'-Methylthio)propylmalic acid <=> 3-(3'-Methylthio)propylmalic acid (R08624, EC 4.2.1.170). Catalysed by 3-isopropylmalate/(R)-2-methylmalate dehydratase large subunit: leuB.
* Links 2-Oxo-6-methylthiohexanoic acid and Dihomomethionine. 2-Oxo-6-methylthiohexanoic acid + L-Amino acid <=> Dihomomethionine + 2-Oxo acid (R08626, EC 2.6.1.-). Catalysed by branched-chain amino acid aminotransferase: ilvE.
* 2-(4'-Methylthio)butylmalic acid <=> 3-(4'-Methylthio)butylmalic acid (R08628, EC 4.2.1.170). Catalysed by 3-isopropylmalate/(R)-2-methylmalate dehydratase large subunit: leuB.
* 2-(5'-Methylthio)pentylmalic acid <=> 3-(5'-Methylthio)pentylmalic acid (R08634, EC 4.2.1.170). Catalysed by 3-isopropylmalate/(R)-2-methylmalate dehydratase large subunit: leuB.
* 2-(6'-Methylthio)hexylmalic acid <=> 3-(6'-Methylthio)hexylmalic acid (R08641, EC 4.2.1.170). Catalysed by 3-isopropylmalate/(R)-2-methylmalate dehydratase large subunit: leuB.
* 2-(7'-Methylthio)heptylmalic acid <=> 3-(7'-Methylthio)heptylmalic acid (R08645, EC 4.2.1.170). Catalysed by 3-isopropylmalate/(R)-2-methylmalate dehydratase large subunit: leuB.

## Modules complete in this genome
* Citrate cycle, first carbon oxidation, oxaloacetate => 2-oxoglutarate (M00010)
* Citrate cycle, second carbon oxidation, 2-oxoglutarate => oxaloacetate (M00011)
* Leucine biosynthesis, 2-oxoisovalerate => 2-oxoisocaproate (M00432)
* Pyruvate oxidation, pyruvate => acetyl-CoA (M00307)

## Related pathways
* Citrate cycle (TCA cycle); Arginine biosynthesis; Alanine, aspartate and glutamate metabolism; Glycine, serine and threonine metabolism; Cysteine and methionine metabolism; Valine, leucine and isoleucine biosynthesis; Lysine biosynthesis; Lysine degradation; Pyruvate metabolism; Propanoate metabolism; Methane metabolism
